Tryptophan metabolism in Escherichia coli P0304799 3
Subsystem of AGORA2 Escherichia coli P0304799 3, a genome-scale metabolic model of Escherichia coli P0304799 3, version 2.01. It holds 11 reactions and 12 genes.

1. Acetyl Coenzyme A C-Acetyltransferase, EC 2.3.1.9
   2 Acetyl-CoA <=> Acetoacetyl-CoA + CoA  (cytosol)
   Genes: (ECP03047993_RS16125 or ECP03047993_RS24640) or (ECP03047993_RS18690 or ECP03047993_RS16125 or ECP03047993_RS24640)

2. anthranilate synthase, EC 4.1.3.27
   chorismate + L-glutamine => anthranilate + L-glutamate + H+ + Pyruvate  (cytosol)
   Genes: 1125651.3.1918_2.peg or 1125651.3.1919_1.peg

3. anthranilate phosphoribosyltransferase, EC 2.4.2.18
   anthranilate + 5-Phospho-alpha-D-ribose 1-diphosphate => Diphosphate + N-(5-Phospho-D-ribosyl)anthranilate  (cytosol)
   Genes: 1125651.3.1917_5.peg

4. phosphoribosylanthranilate isomerase, EC 5.3.1.24
   N-(5-Phospho-D-ribosyl)anthranilate <=> 1-(2-Carboxyphenylamino)-1-deoxy-D-ribulose 5-phosphate  (cytosol)
   Genes: 1125651.3.1916_9_6.peg

5. indole-3-glycerol-phosphate synthase, EC 4.1.1.48
   1-(2-Carboxyphenylamino)-1-deoxy-D-ribulose 5-phosphate + H+ => C-(3-Indolyl)-glycerol 3-phosphate + CO2 + H2O  (cytosol)
   Genes: 1125651.3.1916_9_6.peg

6. tryptophan synthase (indoleglycerol phosphate), EC 4.2.1.20
   C-(3-Indolyl)-glycerol 3-phosphate + L-serine => Glyceraldehyde 3-phosphate + H2O + L-tryptophan  (cytosol)
   Genes: 1125651.3.1914_10.peg or 1125651.3.1915_11.peg

7. (1S,2R)-1-C-(indol-3-yl)glycerol 3-phosphate, EC 4.2.1.20
   C-(3-Indolyl)-glycerol 3-phosphate <=> Glyceraldehyde 3-phosphate + Indole  (cytosol)
   Genes: ECP03047993_RS10660 and ECP03047993_RS10655

8. tryptophan synthase (indole), EC 4.2.1.122, 4.2.1.20
   Indole + L-serine => H2O + L-tryptophan  (cytosol)
   Genes: ECP03047993_RS10660 and ECP03047993_RS10655

9. Tryptophan 2-monooxygenase, EC 1.13.12.3
   O2 + L-tryptophan => CO2 + H2O + Indole-3-acetamide  (cytosol)

10. Tryptophanase (L-tryptophan) irreversible
   H2O + L-tryptophan => Indole + Ammonium + Pyruvate  (cytosol)

11. anthranilate synthase 2, EC 4.1.3.27
   chorismate + Ammonium => anthranilate + H2O + H+ + Pyruvate  (cytosol)
   Genes: ECP03047993_RS10675 and unknown gene

Genes: ECP03047993_RS16125, ECP03047993_RS24640, ECP03047993_RS18690, 1125651.3.1917_5.peg, 1125651.3.1918_2.peg, 1125651.3.1919_1.peg, ECP03047993_RS10675, 1125651.3.1916_9_6.peg, 1125651.3.1914_10.peg, 1125651.3.1915_11.peg, ECP03047993_RS10660, ECP03047993_RS10655